One subsystem of Amborella_trichopoda_SEED_model (dengxiao01/model_contorl), a genome-scale metabolic model of Amborella trichopoda: 3 reactions and 2 genes.
The model file names no subsystems; reactions are grouped by the subsystem or pathway that their identifiers have in BiGG, VMH, KEGG or MetaCyc, so a group may be only a fragment of its pathway.

1. NADPH thioredoxin reductase, EC 1.8.1.9
   NADPH + Ox-Thioredoxin -> NADP + H+ + Red-Thioredoxin  (cytosol_0)
   Genes: evm_27.model.AmTr_v1.0_scaffold00022.129 or evm_27.model.AmTr_v1.0_scaffold00107.3

2. NADPH thioredoxin reductase d0, EC 1.8.1.9
   NADPH + Ox-Thioredoxin -> NADP + H+ + Red-Thioredoxin  (stroma_0)
   Genes: evm_27.model.AmTr_v1.0_scaffold00022.129 or evm_27.model.AmTr_v1.0_scaffold00107.3

3. NADPH thioredoxin reductase m0, EC 1.8.1.9
   NADPH + Ox-Thioredoxin -> NADP + H+ + Red-Thioredoxin  (mitochondria_0)
   Genes: evm_27.model.AmTr_v1.0_scaffold00022.129 or evm_27.model.AmTr_v1.0_scaffold00107.3

Subsystem: thioredoxin pathway